beta-Alanine metabolism in Mahella australiensis 50-1 BON
Subsystem of KBase model GCF_000213255.1, a genome-scale metabolic model of Mahella australiensis 50-1 BON. It holds 4 reactions and 2 genes.
The model file names no subsystems; reactions are grouped by the subsystem or pathway that their identifiers have in BiGG, VMH, KEGG or MetaCyc, so a group may be only a fragment of its pathway.

- NAD + CoA + 3-Oxopropanoate ⇌ NADH + CO2 + Acetyl-CoA in the cytosol. 3-Oxopropanoate:NAD+ oxidoreductase (decarboxylating, CoA-acetylating) (EC 1.2.1.18, 1.2.1.27), encoded by MAHAU_RS13570. KEGG R00705.
- L-Glutamate + 3-Oxopropanoate → 2-Oxoglutarate + beta-Alanine in the cytosol. beta-alanine:2-oxoglutarate aminotransferase (EC 2.6.1.19, 2.6.1.55), no gene assigned. KEGG R00908.
- NADH + 2 H+ + beta-Alanine ⇌ H2O + NAD + 3-Aminopropanal in the cytosol. 3-aminopropanal:NAD+ oxidoreductase (EC 1.2.1.-, 1.2.1.19, 1.2.1.3), encoded by MAHAU_RS06545. KEGG R00904.
- ATP + beta-Alanine + Pantoate → PPi + AMP + 2 H+ + PAN in the cytosol. (R)-Pantoate:beta-alanine ligase (AMP-forming) (EC 6.3.2.1), no gene assigned. KEGG R02473.